Cysteine and methionine metabolism in Ralstonia pseudosolanacearum GMI1000
Subsystem of Ralstonia_solanacearum_GMI1000_SEED_model (cdanielmachado/carveme_paper), a genome-scale metabolic model of Ralstonia pseudosolanacearum GMI1000. It holds 21 reactions and 38 genes.
The model file names no subsystems; reactions are grouped by the subsystem or pathway that their identifiers have in BiGG, VMH, KEGG or MetaCyc, so a group may be only a fragment of its pathway.

1. acetyl CoA L serine O acetyltransferase (rxn00423_c0), EC 2.3.1.30
   Acetyl-CoA + L-Serine => CoA + O-Acetyl-L-serine  (cytosol_0)
   Genes: WP_043876884.1 or RS_RS05790 or RS_RS24065 or WP_016725822.1

2. O3 acetyl L serine hydrogen sulfide 2 amino 2 carboxyethyltransferase (rxn00649_c0), EC 2.5.1.47, 2.5.1.65
   H2S + O-Acetyl-L-serine => Acetate + L-Cysteine  (cytosol_0)
   Genes: RS_RS19170 or (WP_011000869.1 or RS_RS18485 or RS_RS04560)

3. O-Acetyl-L-homoserine succinate-lyase (adding cysteine) (rxn02302_c0), EC 2.5.1.48
   L-Cysteine + O-Acetyl-L-homoserine <=> Acetate + H+ + Cystathionine  (cytosol_0)
   Genes: WP_011004079.1

4. L Cysteine hydrogen sulfide lyase deaminating pyruvate forming (rxn00566_c0), EC 4.1.99.1, 4.4.1.1, 4.4.1.28
   H2O + L-Cysteine => NH3 + Pyruvate + H+ + H2S  (cytosol_0)
   Genes: WP_011001581.1 or RS_RS08260

5. 3-Mercaptopyruvate:cyanide sulfurtransferase (rxn02229_c0), EC 2.8.1.2
   Sulfite + Mercaptopyruvate <=> Pyruvate + H2S2O3  (cytosol_0)
   Genes: WP_011000233.1 or RS_RS01305

6. 3-sulfolactate bisulfite-lyase (rxn07449_c0), EC 4.4.1.24
   3-Sulfolactate <=> Pyruvate + Sulfite  (cytosol_0)
   Genes: WP_011000479.1 or RS_RS02590 or WP_011003991.1

7. O acetyl L homoserine acetate lyase L homocysteine forming (rxn06078_c0)
   H2S2O3 + O-Acetyl-L-homoserine + trdrd => Acetate + H+ + Sulfite + Homocysteine + trdox  (cytosol_0)
   Genes: RS_RS24735 or RS_RS07865

8. 5 Methyltetrahydropteroyltri L glutamate L homocysteine S methyltransferase (rxn03052_c0), EC 2.1.1.14
   Homocysteine + 5-Methyltetrahydropteroyltri-L-glutamate <=> L-Methionine + Tetrahydropteroyltri-L-glutamate  (cytosol_0)
   Genes: WP_011003974.1 or RS_RS20360

9. ATP L methionine S adenosyltransferase (rxn00126_c0), EC 2.5.1.6
   H2O + ATP + L-Methionine => Phosphate + PPi + S-Adenosyl-L-methionine + H+  (cytosol_0)
   Genes: RS_RS00660

10. S adenosyl L methionine carboxy lyase 5 deoxy 5 adenosyl3 aminopropylmethylsulfonium forming (rxn00127_c0), EC 4.1.1.50
   S-Adenosyl-L-methionine + H+ => CO2 + S-Adenosylmethioninamine  (cytosol_0)
   Genes: RS_RS23390

11. S-Adenosylmethioninamine:putrescine 3-aminopropyltransferase (rxn01406_c0), EC 2.5.1.16
   Putrescine + S-Adenosylmethioninamine => H+ + 5-Methylthioadenosine + Spermidine  (cytosol_0)
   Genes: RS_RS23450 or WP_043876568.1 or RS_RS23580 or WP_043876842.1

12. Methylthioadenosine methylthioribohydrolase (rxn01021_c0), EC 3.2.2.16, 3.2.2.9
   H2O + 5-Methylthioadenosine <=> Adenine + 5-Methylthio-D-ribose  (cytosol_0)
   Genes: RS_RS16905 and RS_RS16905

13. S-Adenosyl-L-homocysteine homocysteinylribohydrolase (rxn00143_c0), EC 3.2.2.9
   H2O + S-Adenosyl-homocysteine <=> Adenine + S-Ribosylhomocysteine  (cytosol_0)
   Genes: RS_RS16905 and RS_RS16905

14. L-methionine:oxidized-thioredoxin S-oxidoreductase (rxn06077_c0), EC 1.8.4.13, 1.8.4.14
   H2O + L-Methionine + trdox <=> L-Methionine S-oxide + trdrd  (cytosol_0)
   Genes: RS_RS03850

15. 2-keto-4-methylthiobutyrate transamination (rxn05108_c0), EC 2.6.1.5, 2.6.1.57
   L-Glutamate + 4-methylthio 2-oxobutyrate <=> 2-Oxoglutarate + L-Methionine  (cytosol_0)
   Genes: RS_RS10105

16. 5-Methyltetrahydrofolate:L-homocysteine S-methyltransferase (rxn00693_c0), EC 2.1.1.13
   Homocysteine + 5-Methyltetrahydrofolate <=> L-Methionine + Tetrahydrofolate  (cytosol_0)
   Genes: WP_011000260.1 or RS_RS01450

17. S-Adenosyl-L-homocysteine hydrolase (rxn00141_c0), EC 3.3.1.1
   H2O + S-Adenosyl-homocysteine <=> Homocysteine + Adenosine  (cytosol_0)
   Genes: (RS_RS00470 or WP_011000060.1) or (RS_RS19265 or RS_RS13015)

18. O4 succinyl L homoserine hydrogen sulfide S 3 amino 3 carboxypropyltransferase (rxn05957_c0), EC 2.5.1.-, 2.5.1.48
   H2S + O-Succinyl-L-homoserine => Succinate + Homocysteine  (cytosol_0)
   Genes: RS_RS07865

19. O acetyl L homoserine hydrogen sulfide S 3 amino 3 carboxypropyltransferase (rxn00952_c0), EC 2.5.1.49, 4.2.99.10
   H2S + O-Acetyl-L-homoserine => Acetate + Homocysteine  (cytosol_0)
   Genes: RS_RS07865 or RS_RS24735

20. O Succinyl L homoserine succinate lyase deaminating 2 oxobutanoate forming (rxn00740_c0), EC 2.5.1.48, 4.3.1.-
   H2O + O-Succinyl-L-homoserine => NH3 + Succinate + H+ + 2-Oxobutyrate  (cytosol_0)
   Genes: WP_011004079.1

21. Acetyl-CoA:L-homoserine O-acetyltransferase (rxn01303_c0), EC 2.3.1.31
   Acetyl-CoA + L-Homoserine => CoA + O-Acetyl-L-homoserine  (cytosol_0)
   Genes: (WP_010999994.1 or RS_RS00135) or RS_RS14170

Genes: WP_043876884.1, RS_RS05790, RS_RS24065, WP_016725822.1, RS_RS16905, RS_RS19170, WP_011000869.1, RS_RS18485, RS_RS04560, RS_RS07865, RS_RS24735, WP_011003974.1, RS_RS20360, WP_011001581.1, RS_RS08260, RS_RS00660, WP_011004079.1, WP_011000233.1, RS_RS01305, RS_RS03850, WP_010999994.1, RS_RS00135, RS_RS14170, WP_011000479.1, RS_RS02590, WP_011003991.1, RS_RS10105, WP_011000260.1, RS_RS01450, RS_RS23450, WP_043876568.1, RS_RS23580, WP_043876842.1, RS_RS00470, WP_011000060.1, RS_RS19265, RS_RS13015, RS_RS23390